AGORA2 Escherichia coli MP021552 7: Xenobiotics metabolism
Organism: Escherichia coli MP021552 7
37 reactions and 40 genes.

- 2-Aryl-2-methylmalonate + H+ ⇌ 2-Arylpropionate + CO2 in the cytosol. 2-Aryl-2-methylmalonate carboxy-lyase, encoded by WP_001283499.1 or ECMP0215527_RS16775.
- Aldophosphamide + H+ + NADH ⇌ Alcophosphamide + NAD+ in the cytosol. alcophosphamide:NAD+ oxidoreductase, encoded by WP_000737352.1 or ECMP0215527_RS04755 or ECMP0215527_RS27290 or ECMP0215527_RS11995 or ECMP0215527_RS10815 or WP_000855625.1 or ECMP0215527_RS23550.
- H2O + NAD+ + o-Formylbenzoic acid ⇌ 2 H+ + NADH + Phthalate in the cytosol. 2-carboxybenzaldehyde dehydrogenase, encoded by WP_001374335.1 or ECMP0215527_RS22580 or WP_000799956.1.
- Cyclohexylamine + H2O + O2 → Cyclohexanone + Hydrogen peroxide + Ammonium in the cytosol. Cyclohexylamine:oxygen oxidoreductase (deaminating), encoded by ECMP0215527_RS17810 or WP_001094499.1.
- (1-Hydroxycyclohexan-1-yl)acetyl-CoA ⇌ Acetyl-CoA + Cyclohexanone + H+ in the cytosol. (1-Hydroxycyclohexan-1-yl)acetyl-CoA cyclohexanone-lyase, encoded by ECMP0215527_RS04885 or WP_001678071.1.
- cis-3-Chloro-2-propene-1-ol + NAD+ ⇌ cis-3-Chloroallyl aldehyde + H+ + NADH in the cytosol. cis-3-Chloro-2-propene-1-ol:NAD+ oxidoreductase, encoded by WP_000855625.1 or ECMP0215527_RS10815 or ECMP0215527_RS23550 or ECMP0215527_RS04755 or WP_000737352.1 or ECMP0215527_RS27290 or ECMP0215527_RS11995.
- Cephalosporin C + H2O ⇌ Acetate + Deacetylcephalosporin C + H+ in the cytosol. Cephalosporin-C acetylhdrolase, encoded by WP_001296987.1.
- 3,4-Dichloroaniline + Malonyl-CoA ⇌ N-(3,4-Dichlorophenyl)-malonamate + CoA in the cytosol. Malonyl-CoA:3,4-dichloroaniline N-malonyltransferase, encoded by WP_000187896.1 or ECMP0215527_RS11920.
- Dichloromethane + H2O ⇌ 2 Hydrochloric Acid + formaldehyde in the cytosol. Dichloromethane chloride-lyase (chloride-hydrolysing), encoded by WP_000281680.1 or ECMP0215527_RS20655 or ECMP0215527_RS24720.
- formaldehyde + Mycothiol + NAD+ ⇌ H+ + NADH + S-Formylmycothiol in the cytosol. formaldehyde:NAD+ oxidoreductase (mycothiol-formylating), encoded by WP_001374335.1 or ECMP0215527_RS22580 or WP_000799956.1.
- 5,6-Dihydro-5-fluorouracil + H2O ⇌ alpha-Fluoro-beta-ureidopropionic acid + H+ in the cytosol. 5,6-dihydro-5-fluorouracil amidohydrolase, encoded by ECMP0215527_RS26590.
- 5-Deoxy-5-fluorocytidine + H2O + H+ ⇌ 5-Deoxy-5-fluorouridine + Ammonium in the cytosol. 5-deoxy-5-fluorocytidine aminohydrolase, encoded by ECMP0215527_RS05935.
- H2O + N-Formimino-L-aspartate ⇌ N-Formyl-L-aspartate + Ammonium in the cytosol. N-Formimino-L-aspartate iminohydrolase, encoded by ECMP0215527_RS05870.
- 5-Fluorodeoxyuridine + ATP ⇌ 5-Fluorodeoxyuridine monophosphate + ADP in the cytosol. ATP:5-fluorodeoxyuridine 5-phosphotransferase, encoded by WP_001173673.1.
- 5-Fluorouridine + ATP ⇌ 5-Fluorouridine monophosphate + ADP in the cytosol. ATP:5-fluorouridine 5-phosphotransferase, encoded by WP_000808373.1 or ECMP0215527_RS18850.
- 5-Fluorouracil + H+ + 5-Phospho-alpha-D-ribose 1-diphosphate ⇌ 5-Fluorouridine monophosphate + Diphosphate in the cytosol. 5-fluorouridine monophosphate:diphosphate phospho-alpha-D-ribosyl-transferase, encoded by WP_001679171.1 or ECMP0215527_RS16425.
- ATP + Guanidinoethyl methyl phosphate ⇌ ADP + H+ + N-Phosphoguanidinoethyl methyl phosphate in the cytosol. ATP:guanidinoethyyl-methyl-phosphate phosphotransferase, encoded by ECMP0215527_RS17420.
- 3-Hydroxybenzaldehyde + H2O + NADP+ ⇌ 3-Hydroxybenzoate + 2 H+ + NADPH in the cytosol. 3-hydroxybenzaldehyde:NADP+ oxidoreductase, encoded by WP_001679477.1.
- 4-Hydroxybenzoylformate + H+ ⇌ 4-Hydroxybenzaldehyde (iJN746) + CO2 in the cytosol. 4-Hydroxybenzoylformate carboxy-lyase, encoded by ECMP0215527_RS13635.
- Chloral Hydrate + H+ + NADH → Trichloroethanol + H2O + NAD+ in the cytosol. Trichloroethanol:NAD+ Oxidoreductase (EC 1.1.1.1), encoded by ECMP0215527_RS11995 or ECMP0215527_RS27290 or ECMP0215527_RS04755 or WP_000737352.1 or ECMP0215527_RS23550 or WP_000855625.1 or ECMP0215527_RS10815.
- 2-Hydroxy-4-hydroxymethyl-benzaldehyde + H2O + NAD+ ⇌ 4-Hydroxymethylsalicylate + 2 H+ + NADH in the cytosol. 4-Hydroxymethylsalicylaldehyde: NAD+ Oxidoreductase, encoded by ECMP0215527_RS22580 or WP_001374335.1 or WP_000799956.1.
- 1-Hydroxy-2-naphthaldehyde + H2O + NAD+ ⇌ 1-Hydroxy-2-naphthoate + 2 H+ + NADH in the cytosol. 1-Hydroxy-2-naphthaldehyde: NAD+ Oxidoreductase, encoded by WP_001374335.1 or ECMP0215527_RS22580 or WP_000799956.1.
- 6-Oxo-2-hydroxycyclohexane-1-carboxyl-CoA + H2O ⇌ 3-Hydroxypimelyl-CoA + H+ in the cytosol. 2-hydroxy-6-oxocyclohexane-1-carbonyl-CoA hydrolase (decyclizing), encoded by WP_000425460.1 or ECMP0215527_RS04920 or ECMP0215527_RS15610.
- 4-Hydroxy-5-phenyltetrahydro-1,3-oxazin-2-one + NAD+ ⇌ 5-Phenyl-1,3-oxazinane-2,4-dione + H+ + NADH in the cytosol. 4-hydroxy-5-phenyltetrahydro-1,3-oxazin-2-one:NAD+ oxidoreductase, encoded by WP_000855625.1 or ECMP0215527_RS10815 or ECMP0215527_RS23550 or WP_000737352.1 or ECMP0215527_RS04755 or ECMP0215527_RS27290 or ECMP0215527_RS11995.
- 3-Isopropylbut-3-enoyl-CoA + H2O ⇌ 3-Isopropylbut-3-enoic acid + CoA + 2 H+ in the cytosol. 3-Isopropylbut-3-enoyl-CoA thioesterase, encoded by ECMP0215527_RS15610 or ECMP0215527_RS04920 or WP_000425460.1.
- 2-Oxocyclohexane-1-carbonyl-CoA + H2O ⇌ 2 H+ + Pimeloyl-CoA in the cytosol. 2-Ketocyclohexane-1-carboxyl-CoA Hydrolase, encoded by ECMP0215527_RS04920 or WP_000425460.1 or ECMP0215527_RS15610.
- H2O + NADP+ + p-Formyltoluene ⇌ 2 H+ + NADPH + Toluate in the cytosol. p-Methylbenzaldehyde:NADP+ oxidoreductase, encoded by WP_001679477.1.
- ATP + Deoxy-5-methylcytidylate ⇌ 5-Methyldeoxycytidine diphosphate + ADP in the cytosol. ATP:5-methyldeoxycytidine-5-phosphate phosphotransferase, encoded by WP_000224573.1.
- H2O + 2-Hydroxy-3-methylbenzaldehyde + NAD+ ⇌ 3-Methylsalicylate + 2 H+ + NADH in the cytosol. 3-Methylsalicylaldehyde: NAD+ Oxidoreductase, encoded by ECMP0215527_RS22580 or WP_001374335.1 or WP_000799956.1.
- 1-Naphthaldehyde + H2O + NAD+ ⇌ alpha-Naphthoic acid + 2 H+ + NADH in the cytosol. 1-Naphthaldehyde: NAD+ Oxidoreductase, encoded by ECMP0215527_RS22580 or WP_001374335.1 or WP_000799956.1.
- 2-Naphthaldehyde + H2O + NAD+ ⇌ beta-Naphthoic acid + 2 H+ + NADH in the cytosol. 2-Naphthaldehyde: NAD+ Oxidoreductase, encoded by WP_001374335.1 or ECMP0215527_RS22580 or WP_000799956.1.
- H2O + Penicillin ⇌ H+ + Penicilloic acid in the cytosol. Penicillin hydrolase, encoded by ECMP0215527_RS26590.
- H2O + Penicillin G → Benzylpenicilloic acid + H+ in the cytosol. Penicillin G Hydrolase, encoded by ECMP0215527_RS26590.
- 2-Phenyl-1,3-propanediol monocarbamate + NAD+ ⇌ 3-Carbamoyl-2-phenylpropionaldehyde + H+ + NADH in the cytosol. 2-phenyl-1,3-propanediol monocarbamate:NAD+ oxidoreductase, encoded by ECMP0215527_RS11995 or ECMP0215527_RS27290 or ECMP0215527_RS04755 or WP_000737352.1 or ECMP0215527_RS23550 or WP_000855625.1 or ECMP0215527_RS10815.
- NAD+ + trans-3-Chloro-2-propene-1-ol ⇌ H+ + NADH + trans-3-Chloroallyl aldehyde in the cytosol. trans-3-Chloro-2-propene-1-ol:NAD+ oxidoreductase, encoded by ECMP0215527_RS23550 or WP_000855625.1 or ECMP0215527_RS10815 or ECMP0215527_RS11995 or ECMP0215527_RS27290 or WP_000737352.1 or ECMP0215527_RS04755.
- 6-Thioinosine 5-monophosphate + H2O + NAD+ ⇌ 6-Thioxanthine 5-monophosphate + H+ + NADH in the cytosol. 6-thioinosine 5-monophosphate:NAD+ oxidoreductase, encoded by WP_001456366.1.
- ATP + Viomycin ⇌ ADP + H+ + O-Phosphoviomycin in the cytosol. ATP:viomycin O-phosphotransferase, encoded by ECMP0215527_RS26050 or WP_000002907.1.